Protein export - Rhodococcus sp. PAMC28705
KEGG pathway rhpm03060
Organism: Rhodococcus sp. PAMC28705 (Prokaryotes > Bacteria > Actinomycetota > Rhodococcus)
Projected from a reference pathway through KEGG orthologs, so not all of it need apply to this organism.
Only part of this genome's gene assignments is listed here.
Class: Genetic Information Processing > Folding, sorting and degradation

## Genes
  ffs (E5769_02505): signal recognition particle 4.5S RNA [K01983]
  secG (E5769_13420): preprotein translocase subunit SecG [K03075]
  secY (E5769_09915): preprotein translocase subunit SecY [K03076]
